inosine 5'-phosphate degradation in an organism or community that the file does not name
Subsystem of MAGs_co_8030 (ParkinsonLab/ChickenGIT_modeling), a genome-scale metabolic model of an organism or community that the file does not name. It holds 11 reactions and 1 gene.

- Phosphate + Adenosine <=> Ribose 1-phosphate + Adenine in the cytosol. Adenosine:phosphate alpha-D-ribosyltransferase (EC 2.4.2.1), encoded by MAGs_co_8030_fna21_8896_8141.
- Phosphate + Deoxyadenosine <=> Adenine + deoxyribose-1-phosphate in the cytosol. Deoxyadenosine:orthophosphate ribosyltransferase (EC 2.4.2.1), encoded by MAGs_co_8030_fna21_8896_8141.
- Phosphate + Deoxyguanosine <=> Guanine + deoxyribose-1-phosphate in the cytosol. Deoxyguanosine:orthophosphate ribosyltransferase (EC 2.4.2.1), encoded by MAGs_co_8030_fna21_8896_8141.
- Phosphate + Guanosine <=> Ribose 1-phosphate + Guanine in the cytosol. guanosine:phosphate alpha-D-ribosyltransferase (EC 2.4.2.1), encoded by MAGs_co_8030_fna21_8896_8141.
- Phosphate + Inosine <=> Ribose 1-phosphate + HYXN in the cytosol. inosine:phosphate alpha-D-ribosyltransferase (EC 2.4.2.1), encoded by MAGs_co_8030_fna21_8896_8141.
- Phosphate + Deoxyinosine <=> HYXN + deoxyribose-1-phosphate in the cytosol. Deoxyinosine:orthophosphate ribosyltransferase (EC 2.4.2.1), encoded by MAGs_co_8030_fna21_8896_8141.
- Phosphate + Deoxyuridine <=> Uracil + deoxyribose-1-phosphate in the cytosol. deoxyuridine:orthophosphate 2-deoxy-D-ribosyltransferase (EC 2.4.2.1), encoded by MAGs_co_8030_fna21_8896_8141.
- Phosphate + Nebularine <=> Ribose 1-phosphate + Purine in the cytosol. purine-nucleoside:phosphate ribosyltransferase (EC 2.4.2.1), encoded by MAGs_co_8030_fna21_8896_8141.
- Phosphate + N-Ribosylnicotinamide => H+ + Ribose 1-phosphate + Nicotinamide in the cytosol. N-Ribosylnicotinamide:orthophosphate ribosyltransferase (EC 2.4.2.1), encoded by MAGs_co_8030_fna21_8896_8141.
- Phosphate + Nicotinate D-ribonucleoside => H+ + Ribose 1-phosphate + Niacin in the cytosol. Nicotinate D-ribonucleoside:orthophosphate ribosyltransferase (EC 2.4.2.1), encoded by MAGs_co_8030_fna21_8896_8141.
- Phosphate + Xanthosine => Ribose 1-phosphate + XAN in the cytosol. Xanthosine:orthophosphate ribosyltransferase (EC 2.4.2.1), encoded by MAGs_co_8030_fna21_8896_8141.